AGORA2 Streptococcus pyogenes MGAS10394: Vitamin B6 metabolism
Organism: Streptococcus pyogenes MGAS10394
5 reactions and 2 genes.

reaction | equation | compartment | EC | gene rule | PMID
E4PD: Erythrose 4-phosphate dehydrogenase | D-Erythrose 4-phosphate + Water + Nicotinamide adenine dinucleotide <-> 4-Phospho-D-erythronate + 2 proton + Nicotinamide adenine dinucleotide - reduced | cytosol | 1.2.1.72 | M6_RS01480 | -
PLPS: Pyridoxine biosynthesis glutamine amidotransferase | Glyceraldehyde 3-phosphate + L-glutamine + D-ribulose 5-phosphate(2-) -> L-glutamate + 3 Water + proton + hydrogenphosphate + Pyridoxal 5-phosphate | cytosol | 2.4.2.- | - | -
PYDAMK: Pyridoxamine Kinase | ATP + Pyridoxamine -> ADP + proton + Pyridoxamine 5-phosphate | cytosol | 2.7.1.35 | M6_RS04615 | -
PYDXK: Pyridoxal Kinase | ATP + Pyridoxal -> ADP + proton + Pyridoxal 5-phosphate | cytosol | 2.7.1.35 | M6_RS04615 | -
PYDXNK: Pyridoxine Kinase | ATP + Pyridoxine -> ADP + proton + Pyridoxine 5-phosphate | cytosol | 2.7.1.35 | M6_RS04615 | -